2702.169 (emmamglass/Gardnerella_Pangenome): Cysteine and methionine metabolism
Organism: Gardnerella vaginalis
15 reactions and 18 genes.
The model file names no subsystems; reactions are grouped by the subsystem or pathway that their identifiers have in BiGG, VMH, KEGG or MetaCyc, so a group may be only a fragment of its pathway.
The model names genes by KEGG entries, such as gvg:HMPREF0421_20349. These are probably homologs, not this organism's own genes.

1. 5'-methylthioadenosine nucleosidase, EC 3.2.2.16, 3.2.2.9
   5-Methylthioadenosine + H2O <-> 5-Methylthio-D-ribose + Adenine  (cytosol)
   Genes: gvg:HMPREF0421_20349 or gvg:HMPREF0421_20379

2. S-Adenosyl-L-homocysteine homocysteinylribohydrolase, EC 3.2.2.9
   S-Adenosyl-homocysteine + H2O <-> S-Ribosylhomocysteine + Adenine  (cytosol)
   Genes: gvg:HMPREF0421_20349 or gvg:HMPREF0421_20379

3. S-(5-deoxy-D-ribos-5-yl)-L-homocysteine homocysteine-lyase[(4S)-4,5-dihydroxypentan-2,3-dione-forming], EC 4.4.1.21
   S-Ribosylhomocysteine -> N-(3-Oxododecanoyl)homoserine lactone + Homocysteine  (cytosol)
   Genes: gvg:HMPREF0421_20913

4. ADENOSYLHOMOCYSTEINASE-RXN, EC 3.3.1.1
   H2O + S-Adenosyl-homocysteine <-> Homocysteine + Adenosine  (cytosol)
   Genes: gvh:HMPREF9231_1173

5. 5-Methyltetrahydropteroyltriglutamate---Homocysteine S-Methyltransferase, EC 2.1.1.14
   5-Methyltetrahydropteroyltri-L-glutamate + Homocysteine -> Tetrahydropteroyltri-L-glutamate + L-Methionine  (cytosol)
   Genes: gvh:HMPREF9231_0819

6. Methionine Adenosyltransferase, EC 2.5.1.6
   H2O + ATP + L-Methionine -> Phosphate + PPi + S-Adenosyl-L-methionine + H+  (cytosol)
   Genes: gvh:HMPREF9231_0802

7. DNA (cytosine-5-)-methyltransferase, EC 2.1.1.37
   S-Adenosyl-L-methionine + DNA cytosine <-> DNA 5-methylcytosine + S-Adenosyl-homocysteine + H+  (cytosol)
   Genes: ank:AnaeK_3948 or mbh:MMB_0688 or blau:DQQ01_14690

8. 5-Methyltetrahydrofolate:L-homocysteine S-methyltransferase, EC 2.1.1.13
   Homocysteine + 5-Methyltetrahydrofolate <-> L-Methionine + Tetrahydrofolate  (cytosol)
   Genes: daa:AKL17_2636

9. Serine Acetyltransferase, EC 2.3.1.30
   L-Serine + Acetyl-CoA <-> O-Acetyl-L-serine + CoA  (cytosol)
   Genes: gvh:HMPREF9231_0552 or mpl:Mpal_1220

10. Cysteine Synthase, EC 2.5.1.47, 2.5.1.65
   H2S + O-Acetyl-L-serine -> Acetate + L-Cysteine  (cytosol)
   Genes: gvh:HMPREF9231_0553 or pfla:Pflav_073950

11. CGT, EC 2.6.1.1, 2.6.1.3
   L-Glutamate + Mercaptopyruvate <-> 2-Oxoglutarate + L-Cysteine  (cytosol)
   Genes: gvg:HMPREF0421_20325

12. L-Cysteate:2-oxoglutarate aminotransferase, EC 2.6.1.1
   L-Cysteate + 2-Oxoglutarate <-> 3-Sulfopyruvate + L-Glutamate  (cytosol)
   Genes: gvg:HMPREF0421_20325

13. 3-Sulfino-L-Alanine:2-Oxoglutarate Aminotransferase, EC 2.6.1.1
   3-Sulfinoalanine + 2-Oxoglutarate <-> 3-Sulfinopyruvate + L-Glutamate  (cytosol)
   Genes: gvg:HMPREF0421_20325

14. 3-Mercaptolactate:NAD+ oxidoreductase, EC 1.1.1.27
   3-Mercaptolactate + NAD <-> Mercaptopyruvate + NADH + H+  (cytosol)
   Genes: gvh:HMPREF9231_0845 or gvg:HMPREF0421_20527

15. L-Serine hydro-lyase (deaminating), EC 4.3.1.17
   L-Serine <-> Dehydroalanine + H2O  (cytosol)
   Genes: gvg:HMPREF0421_20456